# Cardiolipin Biosynthesis CL(15:0/18:0/18:3(9Z,12Z,15Z)/20:0) (SMP0097977, PW099000)

Organism: Drosophila melanogaster
Category: Metabolite Pathway / Metabolic

## Summary
Cardiolipin (CL) is an important component of the inner mitochondrial membrane where it constitutes about 20% of the total lipid composition. It is essential for the optimal function of numerous enzymes that are involved in mitochondrial energy metabolism (Wikipedia). Cardiolipin biosynthesis occurs mainly in the mitochondria, but there also exists an alternative synthesis route for CDP-diacylglycerol that takes place in the endoplasmic reticulum. This second route may supplement this pathway. All membrane-localized enzymes are coloured dark green in the image. First, dihydroxyacetone phosphate (or glycerone phosphate) from glycolysis is used by the cytosolic enzyme glycerol-3-phosphate dehydrogenase [NAD(+)] to synthesize sn-glycerol 3-phosphate. Second, the mitochondrial outer membrane enzyme glycerol-3-phosphate acyltransferase esterifies an acyl-group to the sn-1 position of sn-glycerol 3-phosphate to form 1-acyl-sn-glycerol 3-phosphate (lysophosphatidic acid or LPA). Third, the enzyme 1-acyl-sn-glycerol-3-phosphate acyltransferase converts LPA into phosphatidic acid (PA or 1,2-diacyl-sn-glycerol 3-phosphate) by esterifying an acyl-group to the sn-2 position of the glycerol backbone. PA is then transferred to the inner mitochondrial membrane to continue cardiolipin synthesis. Fourth, magnesium-dependent phosphatidate cytidylyltransferase catalyzes the conversion of PA into CDP-diacylglycerol. Fifth, CDP-diacylglycerol--glycerol-3-phosphate 3-phosphatidyltransferase synthesizes phosphatidylglycerophosphate (PGP). Sixth, phosphatidylglycerophosphatase and protein-tyrosine phosphatase dephosphorylates PGP to form phosphatidylglycerol (PG). Last, cardiolipin synthase catalyzes the synthesis of cardiolipin by transferring a phosphatidyl group from a second CDP-diacylglycerol to PG. It requires a divalent metal cation cofactor.

## Steps
1. NADH + Dihydroxyacetone phosphate + Hydrogen Ion => NAD + Glycerol 3-phosphate; catalysed by Glycerol-3-phosphate dehydrogenase [NAD(+)], cytoplasmic (Gpdh)
2. Pentadecanoyl-CoA + Glycerol 3-phosphate => Coenzyme A + LPA(15:0/0:0); catalysed by BcDNA.GH07066 (mino)
3. Stearoyl-CoA + LPA(15:0/0:0) => PA(15:0/18:0) + Coenzyme A; catalysed by 1-acyl-sn-glycerol-3-phosphate acyltransferase (Agpat1)
4. Transport: PA(15:0/18:0) [Mitochondrial Outer Membrane] => PA(15:0/18:0) [Mitochondrial Inner Membrane]
5. PA(15:0/18:0) + Cytidine triphosphate => CDP-DG(15:0/18:0) + Pyrophosphate; catalysed by Phosphatidate cytidylyltransferase (CdsA-RA); EC 2.7.7.41
6. CDP-DG(15:0/18:0) + Glycerol 3-phosphate => Cytidine monophosphate + PGP(15:0/18:0); catalysed by CDP-diacylglycerol--glycerol-3-phosphate 3-phosphatidyltransferase (PL D); EC 2.7.8.5
7. Water + PGP(15:0/18:0) => PG(15:0/18:0) + Phosphate; catalysed by Phosphatidylglycerophosphatase and protein-tyrosine phosphatase 1 (PTPMT1)
8. CDP-DG(18:3(9Z,12Z,15Z)/20:0) + PG(15:0/18:0) => Cytidine monophosphate + CL(15:0/18:0/18:3(9Z,12Z,15Z)/20:0); catalysed by Probable cardiolipin synthase (CMP-forming) (CLS)

## Linked pathways
Glycolysis via Dihydroxyacetone phosphate

## Proteins
Phosphatidate cytidylyltransferase (CdsA-RA, B6IDT4); BcDNA.GH07066 (mino, Q9Y137); 1-acyl-sn-glycerol-3-phosphate acyltransferase (Agpat1, Q9VYJ4); Glycerol-3-phosphate dehydrogenase [NAD(+)], cytoplasmic (Gpdh, Q9VML0); CDP-diacylglycerol--glycerol-3-phosphate 3-phosphatidyltransferase (PL D, Q9VE36); Phosphatidylglycerophosphatase and protein-tyrosine phosphatase 1 (PTPMT1, Q9VCI6); Probable cardiolipin synthase (CMP-forming) (CLS, Q9VBN4)

## Metabolites
CDP-DG(15:0/18:0); CDP-DG(18:3(9Z,12Z,15Z)/20:0); CL(15:0/18:0/18:3(9Z,12Z,15Z)/20:0); Coenzyme A; Cytidine monophosphate; Cytidine triphosphate; Dihydroxyacetone phosphate; Glycerol 3-phosphate; Hydrogen Ion; LPA(15:0/0:0); NAD; NADH; PA(15:0/18:0); PG(15:0/18:0); PGP(15:0/18:0); Pentadecanoyl-CoA; Phosphate; Pyrophosphate; Stearoyl-CoA; Water

## References
PMID 21676256, PMID 22409430, PMID 21985965, PMID 10731132, PMID 12537568, PMID 12537572